Glutathione metabolism in Lactobacillus sp. wkB8
Subsystem of Lactobacillus sp. wkB8 (Tjmoutinho/Lactobacillus), a genome-scale metabolic model of Lactobacillus sp. wkB8. It holds 3 reactions and 3 genes.
The model file names no subsystems; reactions are grouped by the subsystem or pathway that their identifiers have in BiGG, VMH, KEGG or MetaCyc, so a group may be only a fragment of its pathway.

reaction | equation | compartment | EC | gene rule | PMID
L-cysteinylglycine dipeptidase | H2O + Cys-Gly <-> Glycine + L-Cysteine | cytosol | 3.4.11.1, 3.4.11.2, 3.4.11.23 | 1545702_._3_._peg_._567 or 1545702_._3_._peg_._1113 | -
glutathione gamma-glutamylaminopeptidase | L-Glutamate + Cys-Gly -> H2O + GSH | cytosol | 2.3.2.2, 3.4.19.13 | - | -
Thiosulfate:thiol sulfurtransferase | 2 GSH + H2S2O3 <-> H+ + Sulfite + Oxidized glutathione + H2S | cytosol | 2.8.1.3 | 1545702_._3_._peg_._804 | -